One subsystem of cleanWorkspace (franciscozorrilla/Chalmers-iGEM2018), a genome-scale metabolic model of an organism or community that the file does not name: 13 reactions.

1. acetylglutamate kinase, EC 2.7.2.8
   N-Acetyl-L-glutamate + ATP => N-Acetyl-L-glutamyl 5-phosphate + ADP  (system)

2. aspartate-semialdehyde dehydrogenase, EC 1.2.1.11
   4-Phospho-L-aspartate + NADPH => L-Aspartate 4-semialdehyde + NADP+ + Phosphate  (system)

3. asparagine synthase (glutamine-hydrolysing), EC 2.4.2.14
   L-Aspartate + ATP + L-Glutamine + H2O => AMP + L-Asparagine + L-Glutamate + Diphosphate  (system)

4. acetylornithine transaminase, EC 2.6.1.11
   N-Acetyl-L-glutamate 5-semialdehyde + L-Glutamate <=> N2-Acetyl-L-ornithine + 2-Oxoglutarate  (system)

5. glutamate racemase, EC 5.1.1.3
   D-Glutamate <=> L-Glutamate  (system)

6. cysteine synthase, EC 2.5.1.47
   O-Acetyl-L-serine + Hydrogen sulfide => Acetate + L-Cysteine  (system)

7. homocysteine S-methyltransferase, EC 2.1.1.13
   S-Adenosyl-L-methionine + L-Homocysteine => S-Adenosyl-L-homocysteine + L-Methionine  (system)

8. methylthioadenosine nucleosidase, EC 3.2.2.9
   5-Methylthioadenosine + H2O => 5-Methylthio-D-ribose + Adenine  (system)

9. Sulfate adenyltransferase
   ATP + GTP + H2O + Sulfate => Adenosine 5'-phosphosulfate + GDP + Phosphate + Diphosphate  (system)

10. L-threonine deaminase, EC 4.3.1.19
   L-Threonine => 2-Oxobutanoate + Ammonium  (system)

11. pyrroline-5-carboxylate reductase, EC 1.5.1.2
   1-Pyrroline-5-carboxylate + NADPH => NADP+ + L-Proline  (system)

12. alanine racemase, EC 5.1.1.1
   D-Alanine <=> L-Alanine  (system)

13. UDP-N-acetylmuramoyl-L-alanine synthetase, EC 6.3.2.8
   L-Alanine + ATP + UDP-N-acetylmuramate => ADP + Phosphate + UDP-N-acetylmuramoyl-L-alanine  (system)

Subsystem: Amino Acid Metabolism